# Biosynthesis of secondary metabolites - Solanum lycopersicum (tomato) (part 5 of 6)
KEGG pathway sly01110
Organism: Solanum lycopersicum (tomato) (Eukaryotes > Plants > Eudicots > Nightshade family)
Derived from the reference map by orthology, which does not show that the pathway is active here.

## Further reactions
- Phosphatidylcholine <=> Phosphatidate. Phosphatidylcholine + H2O <=> Phosphatidate + Choline (R01310, EC 3.1.4.4). Catalysed by phospholipase D1/2: 101244067, 101245304, 101246303, 101248969, 101249590, 101253987, 101256058, TPLD, 101260675, 101264185, 101264680, 101265364, PLDa1, PLDb2, PLDb1, PLDa2; phospholipase D3/4: 101264238.
- Phosphatidate <=> 1-Acyl-sn-glycerol 3-phosphate. Phosphatidate + CoA <=> 1-Acyl-sn-glycerol 3-phosphate + Acyl-CoA (R02241, EC 2.3.1.51). Catalysed by 1-acyl-sn-glycerol-3-phosphate acyltransferase: 101267419; lysocardiolipin and lysophospholipid acyltransferase: 101248193, 101261466; lysophospholipid acyltransferase: 101246167, 101249665, 101262395; lysophosphatidic acid acyltransferase / lysophosphatidylinositol acyltransferase: 101249615, 101251846, 101261177; TAG lipase / steryl ester hydrolase / phospholipase A2 / LPA acyltransferase: 101255254, 101263951.
- Phosphatidylcholine <=> 1,2-Diacyl-sn-glycerol. Phosphatidylcholine + H2O <=> 1,2-Diacyl-sn-glycerol + Choline phosphate (R01312, EC 3.1.4.3). Catalysed by phospholipase C: 101244700, 101248078, 101259566.
- 1,2-Diacyl-sn-glycerol <=> Phosphatidate. ATP + 1,2-Diacyl-sn-glycerol <=> ADP + Phosphatidate (R02240, EC 2.7.1.107). Catalysed by diacylglycerol kinase (ATP): 101243786, 101243968, 101253668, 101256961, 101257014, 101262422, 101264835, DGK1 (544171).
- Links 1,2-Diacyl-sn-glycerol and Triacylglycerol. Phospholipid + 1,2-Diacyl-sn-glycerol <=> Lysophospholipid + Triacylglycerol (R05333, EC 2.3.1.158). Catalysed by phospholipid:diacylglycerol acyltransferase: 101258674, 101259322, 101261928, 101263223, 101266485.
- Links Triacylglycerol and 1,2-Diacyl-sn-glycerol. Triacylglycerol + CoA <=> 1,2-Diacyl-sn-glycerol + Acyl-CoA (R02251, EC 2.3.1.20). Catalysed by diacylglycerol O-acyltransferase 1: 101245821, 101264840; diacylglycerol O-acyltransferase 2, plant: 101245720; diacylglycerol O-acyltransferase 3, plant: 101251763; diacylglycerol/phytol O-acyltransferase: 101249584, 101260190.
- Links 1,2-Diacyl-sn-glycerol and Sulfoquinovosyldiacylglycerol. UDP-6-sulfoquinovose + 1,2-Diacyl-sn-glycerol <=> Sulfoquinovosyldiacylglycerol + UDP (R06867). Catalysed by sulfoquinovosyltransferase: 101249508, 101252422.
- Phosphatidylcholine <=> (9Z,12Z,15Z)-Octadecatrienoic acid. Phosphatidylcholine + H2O <=> 1-Acyl-sn-glycero-3-phosphocholine + (9Z,12Z,15Z)-Octadecatrienoic acid (R07859, EC 3.1.1.4). Catalysed by secretory phospholipase A2: 101252788; TAG lipase / steryl ester hydrolase / phospholipase A2 / LPA acyltransferase: 101255254, 101263951.
- Phosphatidylcholine <=> (9Z,12Z,15Z)-Octadecatrienoic acid. Phosphatidylcholine + H2O <=> 2-Acyl-sn-glycero-3-phosphocholine + (9Z,12Z,15Z)-Octadecatrienoic acid (R07860, EC 3.1.1.32). Catalysed by phospholipase A1: 101243895, 101244190, 101249029, 101256040; phospholipase A1: 101248256, 544234.
- Phosphatidylethanolamine <=> 1,2-Diacyl-sn-glycerol. Phosphatidylethanolamine + H2O <=> 1,2-Diacyl-sn-glycerol + Ethanolamine phosphate (R02052, EC 3.1.4.3, 3.1.4.62). Catalysed by phospholipase C: 101244700, 101248078, 101259566; ceramide phosphoethanolamine synthase / phosphatidylethanolamine phospholipase C: 101262647.
- Phosphatidyl-N-methylethanolamine <=> Phosphatidyl-N-dimethylethanolamine. S-Adenosyl-L-methionine + Phosphatidyl-N-methylethanolamine <=> S-Adenosyl-L-homocysteine + Phosphatidyl-N-dimethylethanolamine (R03424, EC 2.1.1.71). Catalysed by phosphatidyl-N-methylethanolamine N-methyltransferase: 101257780.
- Phosphatidyl-N-dimethylethanolamine <=> Phosphatidylcholine. S-Adenosyl-L-methionine + Phosphatidyl-N-dimethylethanolamine <=> S-Adenosyl-L-homocysteine + Phosphatidylcholine (R01320, EC 2.1.1.71). Catalysed by phosphatidyl-N-methylethanolamine N-methyltransferase: 101257780.
- Phosphatidylserine <=> Phosphatidylethanolamine. Phosphatidylethanolamine + L-Serine <=> Phosphatidylserine + Ethanolamine (R07376, EC 2.7.8.29). Catalysed by phosphatidylserine synthase 2: 101251081, 101264518.
- ADP <=> ATP. ATP + NDP <=> ADP + Nucleoside triphosphate (R00331, EC 2.7.4.6). Catalysed by nucleoside-diphosphate kinase: 101244761, 101260252, 101262221, 104648939, NDK (544095).
- L-Ornithine <=> L-Glutamate 5-semialdehyde. L-Ornithine + 2-Oxoglutarate <=> L-Glutamate 5-semialdehyde + L-Glutamate (R00667, EC 2.6.1.13). Catalysed by ornithine--oxo-acid transaminase: OAT (778331).
- L-Glutamate 5-semialdehyde <=> L-Glutamyl 5-phosphate. L-Glutamate 5-semialdehyde + Orthophosphate + NADP+ <=> L-Glutamyl 5-phosphate + NADPH + H+ (R03313, EC 1.2.1.41). Catalysed by delta-1-pyrroline-5-carboxylate synthetase: 101244293, PRO2.
- N-Acetyl-L-glutamate 5-semialdehyde <=> N-Acetyl-L-glutamate 5-phosphate. N-Acetyl-L-glutamate 5-semialdehyde + Orthophosphate + NADP+ <=> N-Acetyl-L-glutamate 5-phosphate + NADPH + H+ (R03443, EC 1.2.1.38). Catalysed by N-acetyl-gamma-glutamyl-phosphate reductase: 101252029.
- L-Ornithine <=> Putrescine. L-Ornithine <=> Putrescine + CO2 (R00670, EC 4.1.1.17). Catalysed by ornithine decarboxylase: 101255673, 101265415, ODC (544209).
- Putrescine <=> N-Methylputrescine. S-Adenosyl-L-methionine + Putrescine <=> S-Adenosyl-L-homocysteine + N-Methylputrescine (R01153, EC 2.1.1.53). Catalysed by putrescine N-methyltransferase: 101254014, pmt (778243).
- N-Methylputrescine <=> 1-Methylpyrrolinium. N-Methylputrescine + Oxygen + H+ <=> 1-Methylpyrrolinium + Hydrogen peroxide + Ammonia (R04027, EC 1.4.3.21). Catalysed by primary-amine oxidase: 101253199, 101253862, 101254319, 101263760, 101266123, cuAO.
- S-Adenosylmethioninamine + Putrescine <=> Spermidine. S-Adenosylmethioninamine + Putrescine <=> 5'-Methylthioadenosine + Spermidine (R01920, EC 2.5.1.16). Catalysed by spermidine synthase: 101247725, 101263807, SPM1 (543894), SPDSY (544177).
- sn-Glycerol 3-phosphate <=> Glycerone phosphate. sn-Glycerol 3-phosphate + NAD+ <=> Glycerone phosphate + NADH + H+ (R00842, EC 1.1.1.8). Catalysed by glycerol-3-phosphate dehydrogenase (NAD+): 101253049, 101253092, 101260923, 101264154.
- sn-Glycerol 3-phosphate <=> Glycerone phosphate. sn-Glycerol 3-phosphate + FAD <=> Glycerone phosphate + FADH2 (R00848, EC 1.1.5.3). Catalysed by glycerol-3-phosphate dehydrogenase: 101244050.
- sn-Glycerol 3-phosphate <=> 1-Acyl-sn-glycerol 3-phosphate. sn-Glycerol 3-phosphate + Acyl-CoA <=> 1-Acyl-sn-glycerol 3-phosphate + CoA (R00851, EC 2.3.1.15). Catalysed by glycerol-3-phosphate O-acyltransferase 3/4: 101256206; glycerol-3-phosphate acyltransferase: 101247838, 101249731, GPAT6 (101251501), 101254424, 101257357.
- sn-Glycerol 3-phosphate <=> 2-Acyl-sn-glycerol 3-phosphate. sn-Glycerol 3-phosphate + Acyl-CoA <=> 2-Acyl-sn-glycerol 3-phosphate + CoA (R06872, EC 2.3.1.198). Catalysed by glycerol-3-phosphate acyltransferase: 101247838, 101249731, GPAT6, 101254424, 101257357.
- D-Ribulose 5-phosphate <=> D-Xylulose 5-phosphate (R01529, EC 5.1.3.1). Catalysed by ribulose-phosphate 3-epimerase: 101262009, 101264109.
- 4-Hydroxy-3-polyprenylbenzoate <=> 3,4-Dihydroxy-5-polyprenylbenzoate. 4-Hydroxy-3-polyprenylbenzoate + 2 Reduced [2Fe-2S] ferredoxin + Oxygen + 2 H+ <=> 3,4-Dihydroxy-5-polyprenylbenzoate + 2 Oxidized [2Fe-2S] ferredoxin + H2O (R08770, EC 1.14.15.45). Catalysed by 4-hydroxy-3-polyprenylbenzoate 5-hydroxylase / 2-methoxy-6-polyprenylphenol 4-hydroxylase: 101257707.
- 3,4-Dihydroxy-5-polyprenylbenzoate <=> 3-Methoxy-4-hydroxy-5-polyprenylbenzoate. 3,4-Dihydroxy-5-polyprenylbenzoate + S-Adenosyl-L-methionine <=> 3-Methoxy-4-hydroxy-5-polyprenylbenzoate + S-Adenosyl-L-homocysteine (R08771, EC 2.1.1.114). Catalysed by polyprenyldihydroxybenzoate methyltransferase / 3-demethylubiquinol 3-O-methyltransferase: 101257784.
- 3-Methoxy-4-hydroxy-5-polyprenylbenzoate <=> 2-Polyprenyl-6-methoxyphenol. 3-Methoxy-4-hydroxy-5-polyprenylbenzoate <=> 2-Polyprenyl-6-methoxyphenol + CO2 (R08772, EC 4.1.1.130). Catalysed by 4-hydroxy-3-methoxy-5-polyprenylbenzoate decarboxylase: 101265023.
- 2-Polyprenyl-6-methoxyphenol <=> 2-Polyprenyl-6-methoxy-1,4-benzoquinone. 2-Polyprenyl-6-methoxyphenol + Oxygen <=> 2-Polyprenyl-6-methoxy-1,4-benzoquinone + H2O (R08773, EC 1.14.13.-). Catalysed by 4-hydroxy-3-polyprenylbenzoate 5-hydroxylase / 2-methoxy-6-polyprenylphenol 4-hydroxylase: 101257707.
- 2-Polyprenyl-6-methoxy-1,4-benzoquinone <=> 2-Polyprenyl-3-methyl-6-methoxy-1,4-benzoquinone. 2-Polyprenyl-6-methoxy-1,4-benzoquinone + S-Adenosyl-L-methionine <=> 2-Polyprenyl-3-methyl-6-methoxy-1,4-benzoquinone + S-Adenosyl-L-homocysteine (R08774). Catalysed by 2-methoxy-6-polyprenyl-1,4-benzoquinol methylase: 101262657.
- 2-Polyprenyl-3-methyl-5-hydroxy-6-methoxy-1,4-benzoquinone <=> Ubiquinone. 2-Polyprenyl-3-methyl-5-hydroxy-6-methoxy-1,4-benzoquinone + S-Adenosyl-L-methionine <=> Ubiquinone + S-Adenosyl-L-homocysteine (R08781, EC 2.1.1.64). Catalysed by polyprenyldihydroxybenzoate methyltransferase / 3-demethylubiquinol 3-O-methyltransferase: 101257784.
- Indolylmethylthiohydroximate <=> Indolylmethyl-desulfoglucosinolate. Indolylmethylthiohydroximate + UDP-glucose <=> Indolylmethyl-desulfoglucosinolate + UDP (R08164, EC 2.4.1.195). Catalysed by N-hydroxythioamide S-beta-glucosyltransferase: 101251379.
- D-Fructose 6-phosphate <=> D-Fructose 1,6-bisphosphate. ATP + D-Fructose 6-phosphate <=> ADP + D-Fructose 1,6-bisphosphate (R00756, EC 2.7.1.11). Catalysed by 6-phosphofructokinase 1: 101245480, 101245938, 101253771, 101259840, 101266704, 101268121, 101268243, 101268752.
- D-Fructose 1,6-bisphosphate <=> Glycerone phosphate + D-Glyceraldehyde 3-phosphate (R01068, EC 4.1.2.13). Catalysed by fructose-bisphosphate aldolase, class I: FBA6 (101243907), FBA1 (101246870), FBA2 (101249787), FBA3 (101250853), FBA8 (101262466), 101264821, FBA7 (101266063).
- D-Glyceraldehyde 3-phosphate <=> Glycerone phosphate (R01015, EC 5.3.1.1). Catalysed by triosephosphate isomerase (TIM): 101246286, 101250846, 101253902, 101260332.
- D-Glyceraldehyde 3-phosphate <=> 3-Phospho-D-glyceroyl phosphate. D-Glyceraldehyde 3-phosphate + Orthophosphate + NAD+ <=> 3-Phospho-D-glyceroyl phosphate + NADH + H+ (R01061, EC 1.2.1.12). Catalysed by glyceraldehyde 3-phosphate dehydrogenase (phosphorylating): GAPDH (100736499), 101249641, 101255800, 101256813, GAPC2 (101258368), 101263770, 101264615.
- D-Glyceraldehyde 3-phosphate + D-Fructose 6-phosphate <=> D-Erythrose 4-phosphate + D-Xylulose 5-phosphate. D-Fructose 6-phosphate + D-Glyceraldehyde 3-phosphate <=> D-Erythrose 4-phosphate + D-Xylulose 5-phosphate (R01067, EC 2.2.1.1). Catalysed by transketolase: 101245299, 101251315, 101265735.
- D-Glyceraldehyde 3-phosphate + Sedoheptulose 7-phosphate <=> D-Xylulose 5-phosphate + D-Ribose 5-phosphate. Sedoheptulose 7-phosphate + D-Glyceraldehyde 3-phosphate <=> D-Ribose 5-phosphate + D-Xylulose 5-phosphate (R01641, EC 2.2.1.1). Catalysed by transketolase: 101245299, 101251315, 101265735.
- D-Ribose 5-phosphate <=> 5-Phospho-alpha-D-ribose 1-diphosphate. ATP + D-Ribose 5-phosphate <=> AMP + 5-Phospho-alpha-D-ribose 1-diphosphate (R01049, EC 2.7.6.1). Catalysed by ribose-phosphate pyrophosphokinase: 101244195, 101262942, 101263060.
- D-Ribose 5-phosphate <=> D-Ribulose 5-phosphate (R01056, EC 5.3.1.6). Catalysed by ribose 5-phosphate isomerase A: 101260137, 101264255, 101266787.
- D-Glyceraldehyde 3-phosphate + Sedoheptulose 7-phosphate <=> D-Erythrose 4-phosphate + D-Fructose 6-phosphate. Sedoheptulose 7-phosphate + D-Glyceraldehyde 3-phosphate <=> D-Erythrose 4-phosphate + D-Fructose 6-phosphate (R08575, EC 2.2.1.2). Catalysed by transaldolase: TAL (543623), 543811.
- D-Fructose 6-phosphate <=> D-Fructose 1,6-bisphosphate. D-Fructose 1,6-bisphosphate + H2O <=> D-Fructose 6-phosphate + Orthophosphate (R00762, EC 3.1.3.11). Catalysed by fructose-1,6-bisphosphatase I: 101253137, 101260852, 101262700, 101264273, 101266629.
- D-Fructose 6-phosphate <=> D-Fructose 1,6-bisphosphate. Diphosphate + D-Fructose 6-phosphate <=> Orthophosphate + D-Fructose 1,6-bisphosphate (R00764, EC 2.7.1.90). Catalysed by diphosphate-dependent phosphofructokinase: 101243849, 101245182, 101245455, 101246811.
- 2-Oxoadipate <=> Glutaryl-CoA. 2-Oxoadipate + CoA + NAD+ <=> Glutaryl-CoA + CO2 + NADH + H+ (R01933, EC 1.2.1.-). Catalysed by dihydrolipoyl dehydrogenase: 101245293, 101245444, 101246429, 544237; 2-oxoglutarate dehydrogenase E2 component (dihydrolipoamide succinyltransferase): alpha-kGDH, 101268590.
- L-2-Aminoadipate 6-semialdehyde <=> N6-(L-1,3-Dicarboxypropyl)-L-lysine. N6-(L-1,3-Dicarboxypropyl)-L-lysine + NAD+ + H2O <=> L-Glutamate + L-2-Aminoadipate 6-semialdehyde + NADH + H+ (R02313, EC 1.5.1.9). Catalysed by alpha-aminoadipic semialdehyde synthase: 101261722.
- N6-(L-1,3-Dicarboxypropyl)-L-lysine <=> L-Lysine. N6-(L-1,3-Dicarboxypropyl)-L-lysine + NADP+ + H2O <=> L-Lysine + 2-Oxoglutarate + NADPH + H+ (R00716, EC 1.5.1.8). Catalysed by alpha-aminoadipic semialdehyde synthase: 101261722.
- L-2-Aminoadipate <=> L-2-Aminoadipate 6-semialdehyde. L-2-Aminoadipate 6-semialdehyde + NAD+ + H2O <=> L-2-Aminoadipate + NADH + H+ (R03102, EC 1.2.1.31). Catalysed by aldehyde dehydrogenase family 7 member A1: 101252968.
- L-2-Aminoadipate <=> L-2-Aminoadipate 6-semialdehyde. L-2-Aminoadipate 6-semialdehyde + NADP+ + H2O <=> L-2-Aminoadipate + NADPH + H+ (R03103, EC 1.2.1.31). Catalysed by aldehyde dehydrogenase family 7 member A1: 101252968.
- Indole <=> L-Tryptophan. L-Serine + Indole <=> L-Tryptophan + H2O (R00674, EC 4.2.1.20). Catalysed by tryptophan synthase alpha chain: 101255433; tryptophan synthase beta chain: 101249965, 101254921, 101256422, 101256529; tryptophan synthase beta chain: 101261400.
- S-Adenosyl-L-methionine <=> S-Adenosylmethioninamine. S-Adenosyl-L-methionine + H+ <=> S-Adenosylmethioninamine + CO2 (R00178, EC 4.1.1.50). Catalysed by S-adenosylmethionine decarboxylase: SAMDC (100134880), 101260400, 101262142, 101265343, 101265860.
- Gibberellin A9 <=> Gibberellin A51. Gibberellin A9 + 2-Oxoglutarate + Oxygen <=> Gibberellin A51 + Succinate + CO2 (R06337, EC 1.14.11.13). Catalysed by gibberellin 2beta-dioxygenase: GA2ox2 (100037505), GA2ox3 (100134888), GA2ox4 (100134889), GA2ox5 (100134890), GA2ox1 (100134907), 101249786, 101253681, 101255340, 101256685, 101260363, 101261151, 101263073.
- Gibberellin A51 <=> Gibberellin A51-catabolite (R06343, EC 1.14.11.13). Catalysed by gibberellin 2beta-dioxygenase: GA2ox2, GA2ox3, GA2ox4, GA2ox5, GA2ox1, 101249786, 101253681, 101255340, 101256685, 101260363, 101261151, 101263073.
- L-Arginine <=> Urea + L-Ornithine. L-Arginine + H2O <=> L-Ornithine + Urea (R00551, EC 3.5.3.1). Catalysed by arginase: ARG1 (543944), ARG2 (544271).
- L-Arginine <=> Agmatine. L-Arginine <=> Agmatine + CO2 (R00566, EC 4.1.1.19). Catalysed by arginine decarboxylase: adc1 (543807), ADC (543960).
- Agmatine <=> N-Carbamoylputrescine. Agmatine + H2O <=> N-Carbamoylputrescine + Ammonia (R01416, EC 3.5.3.12). Catalysed by agmatine deiminase: 101267493.
- Isocitrate <=> 2-Oxoglutarate. Isocitrate + NAD+ <=> 2-Oxoglutarate + CO2 + NADH + H+ (R00709, EC 1.1.1.41). Catalysed by isocitrate dehydrogenase (NAD+): 101246168, 101246460, ICDH1 (101251730), 101253647.
- Isocitrate <=> Oxalosuccinate. Isocitrate + NADP+ <=> Oxalosuccinate + NADPH + H+ (R01899, EC 1.1.1.42). Catalysed by isocitrate dehydrogenase: 101248445, 101255848, 101268602.
- Oxalosuccinate <=> 2-Oxoglutarate. Oxalosuccinate <=> 2-Oxoglutarate + CO2 (R00268, EC 1.1.1.42). Catalysed by isocitrate dehydrogenase: 101248445, 101255848, 101268602.
- (S)-Malate <=> Fumarate. (S)-Malate <=> Fumarate + H2O (R01082, EC 4.2.1.2). Catalysed by fumarate hydratase, class II: 101243791, 101265278.
- D-Glucose 1-phosphate <=> ADP-glucose. ADP-glucose + H2O <=> AMP + D-Glucose 1-phosphate (R00951, EC 3.6.1.21). Catalysed by ADP-sugar diphosphatase: 101256314.
- D-Glucose 1-phosphate <=> alpha-D-Glucose 6-phosphate (R00959, EC 5.4.2.2). Catalysed by phosphoglucomutase: 101267287, 101267885.
- alpha-D-Glucose 6-phosphate <=> beta-D-Glucose 6-phosphate (R02739, EC 5.1.3.15, 5.3.1.9). Catalysed by glucose-6-phosphate 1-epimerase: 101248431, 101249960, 101255458, 101263563, 101265043, 101265664; glucose-6-phosphate isomerase: GPI (101262594), GPI1 (543945).
- beta-D-Glucose 6-phosphate <=> D-Glucono-1,5-lactone 6-phosphate. beta-D-Glucose 6-phosphate + NADP+ <=> D-Glucono-1,5-lactone 6-phosphate + NADPH + H+ (R02736, EC 1.1.1.363, 1.1.1.49). Catalysed by glucose-6-phosphate 1-dehydrogenase: 101249507, 101253589, 101258470, 101258494.
- D-Glucono-1,5-lactone 6-phosphate <=> 6-Phospho-D-gluconate. D-Glucono-1,5-lactone 6-phosphate + H2O <=> 6-Phospho-D-gluconate (R02035, EC 3.1.1.31). Catalysed by 6-phosphogluconolactonase: 101244165, 101259276, 101262229, 101263711, 101264118.
- 6-Phospho-D-gluconate <=> D-Ribulose 5-phosphate. 6-Phospho-D-gluconate + NADP+ <=> D-Ribulose 5-phosphate + CO2 + NADPH + H+ (R01528, EC 1.1.1.44). Catalysed by 6-phosphogluconate dehydrogenase: 101247915, 101256373, 101263001.
- 6-Phospho-D-gluconate <=> D-Ribulose 5-phosphate. 6-Phospho-D-gluconate + NAD+ <=> D-Ribulose 5-phosphate + CO2 + NADH + H+ (R10221, EC 1.1.1.343). Catalysed by 6-phosphogluconate dehydrogenase: 101247915, 101256373, 101263001.
- beta-D-Glucose 6-phosphate <=> D-Glucono-1,5-lactone 6-phosphate. beta-D-Glucose 6-phosphate + NAD+ <=> D-Glucono-1,5-lactone 6-phosphate + NADH + H+ (R10907, EC 1.1.1.363). Catalysed by glucose-6-phosphate 1-dehydrogenase: 101249507, 101253589, 101258470, 101258494.
- alpha-D-Glucose 6-phosphate <=> beta-D-Fructose 6-phosphate (R02740, EC 5.3.1.9). Catalysed by glucose-6-phosphate isomerase: GPI, GPI1.
- alpha-D-Glucose 6-phosphate <=> D-Fructose 6-phosphate (R13199, EC 5.3.1.9). Catalysed by glucose-6-phosphate isomerase: GPI, GPI1.
- D-Glucose 1-phosphate <=> D-Glucose 6-phosphate (R08639, EC 5.4.2.2). Catalysed by phosphoglucomutase: 101267287, 101267885.
- D-Glucose 6-phosphate <=> D-Glucose. ATP + D-Glucose <=> ADP + D-Glucose 6-phosphate (R00299, EC 2.7.1.1). Catalysed by hexokinase: 101249034, 101256649, Hxk2 (543638), hxk1 (543779), HXK3 (778210), HXK4 (778211).
- D-Gluconic acid <=> 6-Phospho-D-gluconate. ATP + D-Gluconic acid <=> ADP + 6-Phospho-D-gluconate (R01737, EC 2.7.1.12). Catalysed by gluconokinase: 101247372.
- D-Glucose 6-phosphate <=> D-Fructose 6-phosphate (R00771, EC 5.3.1.9). Catalysed by glucose-6-phosphate isomerase: GPI, GPI1.
- D-Glucose 6-phosphate <=> 1D-myo-Inositol 3-phosphate (R07324, EC 5.5.1.4). Catalysed by myo-inositol-1-phosphate synthase: 101257655, 543809, IPS (544226).
- 1D-myo-Inositol 3-phosphate <=> myo-Inositol. 1D-myo-Inositol 3-phosphate + H2O <=> myo-Inositol + Orthophosphate (R01187, EC 3.1.3.25). Catalysed by myo-inositol-1(or 4)-monophosphatase: 101254658; inositol-phosphate phosphatase / L-galactose 1-phosphate phosphatase: IMP3, IMP2, IMP1; inositol-phosphate phosphatase / L-galactose 1-phosphate phosphatase / histidinol-phosphatase: 101254644.
- 1D-myo-Inositol 3-phosphate <=> myo-Inositol. ATP + myo-Inositol <=> ADP + 1D-myo-Inositol 3-phosphate (R07279, EC 2.7.1.64). Catalysed by 1D-myo-inositol 3-kinase: 101255702.
- Starch <=> D-Glucose 1-phosphate. Starch + Orthophosphate <=> Amylose + D-Glucose 1-phosphate (R02111, EC 2.4.1.1). Catalysed by glycogen phosphorylase: 101244113, 101248295, PHO1a (101252851), 101261874; 4-alpha-glucanotransferase: 101250983, 101253841.
- Starch <=> Maltose + Dextrin. Starch <=> Dextrin + Maltose (R02112, EC 3.2.1.1, 3.2.1.2). Catalysed by alpha-amylase: 101249042, 101250886, 101254670, 101254788, 101257661; beta-amylase: BAM1 (100736451), 101246166, 101247340, 101248715, 101251494, 101253815, 101259175.
- Maltodextrin <=> Maltose. Maltodextrin + H2O <=> Maltose (R11262, EC 3.2.1.1, 3.2.1.2). Catalysed by alpha-amylase: 101249042, 101250886, 101254670, 101254788, 101257661; beta-amylase: BAM1, 101246166, 101247340, 101248715, 101251494, 101253815, 101259175.
- alpha,alpha-Trehalose <=> D-Glucose. alpha,alpha-Trehalose + H2O <=> 2 D-Glucose (R00010, EC 3.2.1.28). Catalysed by alpha,alpha-trehalase: 101244979.
- Naringenin <=> Eriodictyol. Naringenin + [Reduced NADPH---hemoprotein reductase] + Oxygen <=> Eriodictyol + [Oxidized NADPH---hemoprotein reductase] + H2O (R02442, EC 1.14.14.81, 1.14.14.82). Catalysed by flavonoid 3'-monooxygenase: F3'H (101266618); flavonoid 3',5'-hydroxylase: F3'5'H (100736504).
- Eriodictyol <=> Taxifolin. Eriodictyol + 2-Oxoglutarate + Oxygen <=> Taxifolin + Succinate + CO2 (R03640, EC 1.14.11.9). Catalysed by naringenin 3-dioxygenase: F3H.
- Taxifolin <=> Quercetin. Taxifolin + 2-Oxoglutarate + Oxygen <=> Quercetin + Succinate + CO2 + H2O (R02160, EC 1.14.20.6). Catalysed by flavonol synthase: 101249699.
- Isoquercitrin <=> Rutin. Isoquercitrin + UDP-L-rhamnose <=> Rutin + UDP (R04900, EC 2.4.1.159). Catalysed by flavonol-3-O-glucoside L-rhamnosyltransferase: 101244316.
- Quercetin <=> Myricetin. Quercetin + [Reduced NADPH---hemoprotein reductase] + Oxygen <=> Myricetin + [Oxidized NADPH---hemoprotein reductase] + H2O (R10258, EC 1.14.14.81). Catalysed by flavonoid 3',5'-hydroxylase: F3'5'H.
- Myricetin <=> Laricitrin. Myricetin + S-Adenosyl-L-methionine <=> Laricitrin + S-Adenosyl-L-homocysteine (R06815, EC 2.1.1.267). Catalysed by flavonoid O-methyltransferase: AnthOMT.
- Laricitrin <=> Syringetin. Laricitrin + S-Adenosyl-L-methionine <=> Syringetin + S-Adenosyl-L-homocysteine (R06816, EC 2.1.1.267). Catalysed by flavonoid O-methyltransferase: AnthOMT.
- Taxifolin <=> Dihydromyricetin. Taxifolin + [Reduced NADPH---hemoprotein reductase] + Oxygen <=> Dihydromyricetin + [Oxidized NADPH---hemoprotein reductase] + H2O (R03639, EC 1.14.14.81). Catalysed by flavonoid 3',5'-hydroxylase: F3'5'H.
- Dihydromyricetin <=> Myricetin. Dihydromyricetin + 2-Oxoglutarate + Oxygen <=> Myricetin + Succinate + CO2 + H2O (R06539, EC 1.14.20.6). Catalysed by flavonol synthase: 101249699.
- Eriodictyol <=> Pentahydroxyflavanone. Eriodictyol + [Reduced NADPH---hemoprotein reductase] + Oxygen <=> Pentahydroxyflavanone + [Oxidized NADPH---hemoprotein reductase] + H2O (R04902, EC 1.14.14.81). Catalysed by flavonoid 3',5'-hydroxylase: F3'5'H.
- Pentahydroxyflavanone <=> Dihydromyricetin. Pentahydroxyflavanone + 2-Oxoglutarate + Oxygen <=> Dihydromyricetin + Succinate + CO2 (R05039, EC 1.14.11.9). Catalysed by naringenin 3-dioxygenase: F3H.
- Apigenin <=> Luteolin. Apigenin + [Reduced NADPH---hemoprotein reductase] + Oxygen <=> Luteolin + [Oxidized NADPH---hemoprotein reductase] + H2O (R06537, EC 1.14.14.81, 1.14.14.82). Catalysed by flavonoid 3'-monooxygenase: F3'H; flavonoid 3',5'-hydroxylase: F3'5'H.
- O-Succinyl-L-homoserine <=> Succinate + L-Cystathionine. O-Succinyl-L-homoserine + L-Cysteine <=> L-Cystathionine + Succinate (R03260, EC 2.5.1.48). Catalysed by cystathionine gamma-synthase: CGS (543920).
- Succinate <=> Succinyl-CoA. GTP + Succinate + CoA <=> GDP + Orthophosphate + Succinyl-CoA (R00432, EC 6.2.1.4). Catalysed by succinyl-CoA synthetase alpha subunit: SCOA (543860), 543943; succinyl-CoA synthetase beta subunit: 543863.
- Succinate <=> Succinyl-CoA. ITP + Succinate + CoA <=> IDP + Orthophosphate + Succinyl-CoA (R00727, EC 6.2.1.4). Catalysed by succinyl-CoA synthetase alpha subunit: SCOA, 543943; succinyl-CoA synthetase beta subunit: 543863.
- Succinate <=> Fumarate. Quinone + Succinate <=> Hydroquinone + Fumarate (R02164, EC 1.3.5.1). Catalysed by succinate dehydrogenase (ubiquinone) flavoprotein subunit: 101256641; succinate dehydrogenase (ubiquinone) iron-sulfur subunit: 100736507, 101252979, 101253277; succinate dehydrogenase (ubiquinone) cytochrome b560 subunit: sdh3 (34678300); succinate dehydrogenase (ubiquinone) subunit 4: sdh4 (34678270).
- O-Phospho-L-homoserine <=> L-Cystathionine. O-Phospho-L-homoserine + L-Cysteine <=> L-Cystathionine + Orthophosphate (R13363, EC 2.5.1.160). Catalysed by plant cystathionine gamma-synthase: CGS.
- L-Threonine <=> Glycine. L-Threonine <=> Glycine + Acetaldehyde (R00751, EC 4.1.2.48). Catalysed by threonine aldolase: 101247807.
- L-Threonine <=> 2-Oxobutanoate. L-Threonine <=> 2-Oxobutanoate + Ammonia (R00996, EC 4.3.1.19). Catalysed by threonine dehydratase: 100037737, 101244823, TD2.
- Daidzein <=> 2'-Hydroxydaidzein. Daidzein + [Reduced NADPH---hemoprotein reductase] + Oxygen <=> 2'-Hydroxydaidzein + [Oxidized NADPH---hemoprotein reductase] + H2O (R06606, EC 1.14.14.90). Catalysed by isoflavone/4'-methoxyisoflavone 2'-hydroxylase: 101250559.
- Pseudobaptigenin <=> 2',7-Dihydroxy-4',5'-methylenedioxyisoflavone. Pseudobaptigenin + [Reduced NADPH---hemoprotein reductase] + Oxygen <=> 2',7-Dihydroxy-4',5'-methylenedioxyisoflavone + [Oxidized NADPH---hemoprotein reductase] + H2O (R07746, EC 1.14.14.90). Catalysed by isoflavone/4'-methoxyisoflavone 2'-hydroxylase: 101250559.
- 9-cis-Violaxanthin <=> 9'-cis-Neoxanthin (R06951, EC 5.3.99.9). Catalysed by neoxanthin synthase: NSY (543649).
- Abscisate <=> 8'-Hydroxyabscisate. Abscisate + [Reduced NADPH---hemoprotein reductase] + Oxygen <=> 8'-Hydroxyabscisate + [Oxidized NADPH---hemoprotein reductase] + H2O (R07202, EC 1.14.14.137). Catalysed by (+)-abscisic acid 8'-hydroxylase: CYP707A1 (100136887), CYP707A2 (101249565), 101254720, 101266767.
- dTDP-L-rhamnose <=> dTDP-4-oxo-6-deoxy-D-glucose. dTDP-L-rhamnose + NADP+ <=> dTDP-4-oxo-6-deoxy-D-glucose + NADPH + H+ (R08935, EC 1.1.1.-). Catalysed by 3,5-epimerase/4-reductase: 101249670.
- Geranyl diphosphate <=> Myrcene. Geranyl diphosphate <=> Myrcene + Diphosphate (R02009, EC 4.2.3.15). Catalysed by (-)-camphene/tricyclene/(4S)-limonene/myrcene synthase: TPS3 (101245212), 101249864.
- Geranyl diphosphate <=> (S)-Limonene. Geranyl diphosphate <=> (S)-Limonene + Diphosphate (R02013, EC 4.2.3.16). Catalysed by (-)-camphene/tricyclene/(4S)-limonene/myrcene synthase: TPS3, 101249864.
- (6E)-8-Hydroxygeraniol <=> (6E)-8-Oxogeranial. (6E)-8-Hydroxygeraniol + 2 NADP+ <=> (6E)-8-Oxogeranial + 2 NADPH + 2 H+ (R08499, EC 1.1.1.324). Catalysed by 8-hydroxygeraniol dehydrogenase: 101253340, 101259903, 101265396, 104644298, 543602.
- Geranyl diphosphate <=> all-trans-Nonaprenyl diphosphate. Geranyl diphosphate + 7 Isopentenyl diphosphate <=> all-trans-Nonaprenyl diphosphate + 7 Diphosphate (R09250, EC 2.5.1.84). Catalysed by all-trans-nonaprenyl-diphosphate synthase: SppS.
- delta-Carotene <=> epsilon-Carotene (R07840, EC 5.5.1.18). Catalysed by lycopene epsilon-cyclase: CrtL-e-1.
- beta-Carotene <=> 9-cis-beta-Carotene (R10282, EC 5.2.1.14). Catalysed by beta-carotene isomerase: 101266560.
- 9-cis-beta-Carotene <=> 9-cis-10'-Apo-beta-carotenal. 9-cis-beta-Carotene + Oxygen <=> 9-cis-10'-Apo-beta-carotenal + beta-Ionone (R10557, EC 1.13.11.68). Catalysed by 9-cis-beta-carotene 9',10'-cleaving dioxygenase: CCD7 (100313501).
- 9-cis-10'-Apo-beta-carotenal <=> Carlactone. 9-cis-10'-Apo-beta-carotenal + 2 Oxygen <=> Carlactone + (2E,4E,6E)-7-Hydroxy-4-methylhepta-2,4,6-trienal (R10558, EC 1.13.11.69). Catalysed by carlactone synthase / all-trans-10'-apo-beta-carotenal 13,14-cleaving dioxygenase: 101254620.
- Links Echinenone and 3'-Hydroxyechinenone. Echinenone + 2 Reduced ferredoxin + H+ + Oxygen <=> 3'-Hydroxyechinenone + 2 Oxidized ferredoxin + H2O (R07561, EC 1.14.15.24). Catalysed by beta-carotene 3-hydroxylase: CrtR-b1, CrtR-b2.
- Links 3'-Hydroxyechinenone and Adonixanthin. 3'-Hydroxyechinenone + 2 Reduced ferredoxin + H+ + Oxygen <=> Adonixanthin + 2 Oxidized ferredoxin + H2O (R07569, EC 1.14.15.24). Catalysed by beta-carotene 3-hydroxylase: CrtR-b1, CrtR-b2.
- Echinenone <=> 3-Hydroxyechinenone. Echinenone + 2 Reduced ferredoxin + H+ + Oxygen <=> 3-Hydroxyechinenone + 2 Oxidized ferredoxin + H2O (R07562, EC 1.14.15.24). Catalysed by beta-carotene 3-hydroxylase: CrtR-b1, CrtR-b2.
- 3-Hydroxyechinenone <=> Adonixanthin. 3-Hydroxyechinenone + 2 Reduced ferredoxin + H+ + Oxygen <=> Adonixanthin + 2 Oxidized ferredoxin + H2O (R07570, EC 1.14.15.24). Catalysed by beta-carotene 3-hydroxylase: CrtR-b1, CrtR-b2.
- Violaxanthin <=> Neoxanthin (R06948, EC 5.3.99.9). Catalysed by neoxanthin synthase: NSY.
- Dihydrokaempferol <=> Taxifolin. Dihydrokaempferol + [Reduced NADPH---hemoprotein reductase] + Oxygen <=> Taxifolin + [Oxidized NADPH---hemoprotein reductase] + H2O (R03124, EC 1.14.14.81, 1.14.14.82). Catalysed by flavonoid 3'-monooxygenase: F3'H; flavonoid 3',5'-hydroxylase: F3'5'H.
- Dihydrokaempferol <=> Kaempferol. Dihydrokaempferol + 2-Oxoglutarate + Oxygen <=> Kaempferol + Succinate + CO2 + H2O (R03126, EC 1.14.20.6). Catalysed by flavonol synthase: 101249699.
- Kaempferol <=> Quercetin. Kaempferol + [Reduced NADPH---hemoprotein reductase] + Oxygen <=> Quercetin + [Oxidized NADPH---hemoprotein reductase] + H2O (R06538, EC 1.14.14.81, 1.14.14.82). Catalysed by flavonoid 3'-monooxygenase: F3'H; flavonoid 3',5'-hydroxylase: F3'5'H.
- Kaempferol 3-O-glucoside <=> Kaempferol-3-O-rutinoside. Kaempferol 3-O-glucoside + UDP-L-rhamnose <=> Kaempferol-3-O-rutinoside + UDP (R12046, EC 2.4.1.159). Catalysed by flavonol-3-O-glucoside L-rhamnosyltransferase: 101244316.
- Kaempferol <=> Kaempferol-3-O-galactoside. Kaempferol + UDP-alpha-D-galactose <=> Kaempferol-3-O-galactoside + UDP (R06808, EC 2.4.1.234). Catalysed by kaempferol 3-O-beta-D-galactosyltransferase: 101268117.
- cis-3,4-Leucopelargonidin <=> Dihydrokaempferol. cis-3,4-Leucopelargonidin + 2-Oxoglutarate + Oxygen <=> Dihydrokaempferol + Succinate + CO2 + H2O (R06540, EC 1.14.20.4). Catalysed by anthocyanidin synthase: ANS.
- Pelargonidin <=> Pelargonidin 3-O-glucoside. Pelargonidin + UDP-glucose <=> Pelargonidin 3-O-glucoside + UDP (R06534, EC 2.4.1.115). Catalysed by anthocyanidin 3-O-glucosyltransferase: 101260093.
- Fe-coproporphyrin III <=> Coproporphyrin III. Fe-coproporphyrin III + 2 H+ <=> Coproporphyrin III + Fe2+ (R11329, EC 4.99.1.9). Catalysed by protoporphyrin/coproporphyrin ferrochelatase: 101247019, 101248153, 101263738.
